AGORA 1.03 Propionibacterium jensenii DSM 20535: Lipopolysaccharide biosynthesis
Organism: Propionibacterium jensenii DSM 20535
29 reactions and 2 genes.

- D-Arabinose + pyruvate -> 3-Deoxy-D-manno-2-octulosonate in the cytosol. 3-Deoxy-D-manno-octulosonate synthase, encoded by unknown gene.
- CTP + 3-Deoxy-D-manno-2-octulosonate -> CMP-3-deoxy-D-manno-octulosonate + Diphosphate in the cytosol. 3-deoxy-manno-octulosonate cytidylyltransferase (EC 2.7.7.38), encoded by g.207245.CDS.876.
- CMP-3-deoxy-D-manno-octulosonate + KDO-lipid IV(A) <-> CMP + proton + KDO(2)-lipid IV(A) in the cytosol. 3-deoxy-D-manno-octulosonic acid transferase, encoded by unknown gene.
- Dodecanoyl-ACP (n-C12:0ACP) + KDO(2)-lipid IV(A) -> acyl carrier protein + KDO(2)-lipid IV(A) with laurate in the cytosol. Endotoxin Synthesis (lauroyl transferase) (EC 2.3.1.241), encoded by unknown gene.
- KDO(2)-lipid IV(A) with laurate + Myristoyl-ACP (n-C14:0ACP) -> acyl carrier protein + KDO(2)-lipid (A) in the cytosol. Endotoxin Synthesis (myristoyl transferase) (EC 2.3.1.243), encoded by unknown gene.
- ADP-L-glycero-D-manno-heptose + KDO(2)-lipid (A) -> ADP + proton + heptosyl-kdo2-lipidA in the cytosol. heptosyltransferase I (LPS core synthesis) (EC 2.4), encoded by unknown gene.
- ADP-L-glycero-D-manno-heptose + heptosyl-kdo2-lipidA -> ADP + proton + heptosyl-heptosyl-kdo2-lipidA in the cytosol. heptosyltransferase II (LPS core synthesis) (EC 2), encoded by unknown gene.
- ATP + heptosyl-heptosyl-kdo2-lipidA -> ADP + proton + phospho-heptosyl-heptosyl-kdo2-lipidA in the cytosol. LPS heptose kinase I (LPS core synthesis), encoded by unknown gene.
- ADP-L-glycero-D-manno-heptose + phospho-heptosyl-heptosyl-kdo2-lipidA -> ADP + proton + heptosyl-phospho-heptosyl-heptosyl-kdo2-lipidA in the cytosol. heptosyltransferase III (LPS core synthesis), encoded by unknown gene.
- ATP + heptosyl-phospho-heptosyl-heptosyl-kdo2-lipidA -> ADP + proton + phospho-heptosyl-phospho-heptosyl-heptosyl-kdo2-lipidA in the cytosol. LPS heptose kinase II (LPS core synthesis), encoded by unknown gene.
- CMP-3-deoxy-D-manno-octulosonate + phospho-heptosyl-phospho-heptosyl-heptosyl-kdo2-lipidA -> CMP + proton + kdo-phospho-heptosyl-phospho-heptosyl-heptosyl-kdo2-lipidA in the cytosol. 3-deoxy-D-manno-octulosonic acid transferase III (LPS core biosynthesis), encoded by unknown gene.
- dTDP-L-rhamnose + kdo-phospho-heptosyl-phospho-heptosyl-heptosyl-kdo2-lipidA -> dTDP + proton + inner core oligosaccharide lipid A (E coli) in the cytosol. rhamnosyltransferase I (LPS core biosynthesis), encoded by unknown gene.
- inner core oligosaccharide lipid A (E coli) + UDPglucose -> glucosyl-inner core oligosaccharide lipid A + proton + UDP in the cytosol. glucosyltransferase I (LPS core synthesis), encoded by unknown gene.
- glucosyl-inner core oligosaccharide lipid A + UDPglucose -> galactosyl-glucosyl-inner core oligosaccharide lipid A + proton + UDP in the cytosol. galactosyltransferase I (LPS core synthesis), encoded by unknown gene.
- galactosyl-glucosyl-inner core oligosaccharide lipid A + UDPglucose -> glucosyl-galactosyl-glucosyl-inner core oligosaccharide lipid A + proton + UDP in the cytosol. glucosyltransferase II (LPS core synthesis), encoded by unknown gene.
- glucosyl-galactosyl-glucosyl-inner core oligosaccharide lipid A + UDPglucose -> glucosyl-glucosyl-galactosyl-glucosyl-inner core oligosaccharide lipid A + proton + UDP in the cytosol. glucosyltransferase III (LPS core synthesis), encoded by unknown gene.
- ADP-L-glycero-D-manno-heptose + glucosyl-glucosyl-galactosyl-glucosyl-inner core oligosaccharide lipid A -> ADP + core oligosaccharide lipid A + proton in the cytosol. heptosyltransferase IV (LPS core synthesis) (EC 2.4.1.56), encoded by unknown gene.
- CMP-3-deoxy-D-manno-octulosonate + 2,3,23-Tetrakis(beta-hydroxymyristoyl)-D-glucosaminyl-1,6-beta-D-glucosamine 1,4-bisphosphate -> CMP + proton + KDO-lipid IV(A) in the cytosol. 3-deoxy-D-manno-octulosonic acid transferase (EC 2.4.99.12), encoded by unknown gene.
- Sedoheptulose 7-phosphate <-> D-Glycero-D-manno-heptose 7-phosphate in the cytosol. sedoheptulose 7-phosphate isomerase (reversible), encoded by unknown gene.
- ATP + D-Glycero-D-manno-heptose 7-phosphate -> ADP + D-Glycero-D-manno-heptose 1,7-bisphosphate + proton in the cytosol. D-glycero-D-manno-heptose 7-phosphate kinase, encoded by unknown gene.
- D-Glycero-D-manno-heptose 1,7-bisphosphate + Water -> D-Glycero-D-manno-heptose 1-phosphate + hydrogenphosphate in the cytosol. D-glycero-D-manno-heptose 1,7-bisphosphate phosphatase, encoded by unknown gene.
- ATP + D-Glycero-D-manno-heptose 1-phosphate + proton -> ADP-D-glycero-D-manno-heptose + Diphosphate in the cytosol. D-glycero-D-manno-hepose 1-phosphate adenyltransferase (EC 2.7.7.70), encoded by unknown gene.
- ADP-D-glycero-D-manno-heptose -> ADP-L-glycero-D-manno-heptose in the cytosol. ADP-D-glycero-D-manno-heptose epimerase (EC 5.1.3.20), encoded by unknown gene.
- dTDP-4-dehydro-6-deoxy-L-mannose(2-) + proton + Nicotinamide adenine dinucleotide phosphate - reduced <-> dTDP-L-rhamnose + Nicotinamide adenine dinucleotide phosphate in the cytosol. dTDP-4-dehydrorhamnose reductase, reversible, encoded by g.207245.CDS.2340 or g.207245.CDS.2340.
- Water + UDP-3-O-(3-hydroxytetradecanoyl)-N-acetylglucosamine -> acetate + UDP-3-O-(3-hydroxytetradecanoyl)-D-glucosamine in the cytosol. UDP-3-O-acetylglucosamine deacetylase (EC 3.5.1.108), encoded by unknown gene.
- (R)-3-Hydroxytetradecanoyl-[acyl-carrier protein] + UDP-3-O-(3-hydroxytetradecanoyl)-D-glucosamine -> acyl carrier protein + proton + UDP-2,3-bis(3-hydroxytetradecanoyl)glucosamine in the cytosol. UDP-3-O-(3-hydroxymyristoyl)glucosamine acyltransferase (EC 2.3.1.191), encoded by unknown gene.
- 2,3-Bis(3-hydroxytetradecanoyl)-beta-D-glucosaminyl 1-phosphate + UDP-2,3-bis(3-hydroxytetradecanoyl)glucosamine -> proton + Lipid A Disaccharide + UDP in the cytosol. Lipid A disaccaride synthase (EC 2.4.1.182), encoded by unknown gene.
- ATP + Lipid A Disaccharide -> ADP + proton + 2,3,23-Tetrakis(beta-hydroxymyristoyl)-D-glucosaminyl-1,6-beta-D-glucosamine 1,4-bisphosphate in the cytosol. Tetraacyldisaccharide 4kinase (EC 2.7.1.130), encoded by unknown gene.
- Water + UDP-2,3-bis(3-hydroxytetradecanoyl)glucosamine -> 2 proton + 2,3-Bis(3-hydroxytetradecanoyl)-beta-D-glucosaminyl 1-phosphate + UMP in the cytosol. UDP-sugar hydrolase (EC 3.6.1.54), encoded by unknown gene.

Genes: g.207245.CDS.876, g.207245.CDS.2340